AGORA2 Cronobacter sakazakii 680: Vitamin B12 metabolism
Organism: Cronobacter sakazakii 680
13 reactions and 8 genes.

- adenosyl-cobyric acid + 1-Aminopropan-2-ol ⇌ Adenosyl cobinamide + H2O in the cytosol. adenosylcobinamide amidohydrolase (EC 3.5.1.90), encoded by puuD [WP_007902563.1].
- Adenosyl cobinamide + ATP → Adenosyl cobinamide phosphate + ADP + H+ in the cytosol. Adenosyl cobinamide kinase (EC 2.7.1.156), encoded by BN126_RS08030 or araB [WP_007895944.1].
- Adenosyl cobinamide phosphate + GTP + H+ → Adenosine-GDP-cobinamide + Diphosphate in the cytosol. Adenosyl cobinamide phosphate guanyltransferase (EC 2.7.1.156), no gene assigned.
- Adenosine-GDP-cobinamide + N1-(alpha-D-ribosyl)-5,6-dimethylbenzimidazole → Adenosylcobalamin + GMP + H+ in the cytosol. Adenosylcobalamin 5-phosphate synthase (EC 3.1.3.73), no gene assigned.
- Adenosyl cobinamide + GTP → Adenosyl cobinamide phosphate + GDP + H+ in the cytosol. Adenosyl cobinamide kinase (GTP) (EC 2.7.1.156), encoded by araB [WP_007895944.1] or BN126_RS08030.
- ATP + Cobinamide + H+ ⇌ Adenosyl cobinamide + triphosphate(5-) in the cytosol. Cobinamide adenyltransferase (EC 2.5.1.17), encoded by BN126_RS00395.
- 2 S-Adenosyl-L-methionine + Coproporphyrinogen III → 2 CO2 + 2 5-Deoxyadenosine + 2 L-methionine + Protoporphyrinogen IX in the cytosol. Oxygen Independent coproporphyrinogen-III oxidase (EC 1.3.99.22), encoded by BN126_RS17160.
- 3 Fumarate + Protoporphyrinogen IX → Protoporphyrin + 3 Succinate in the cytosol. protoporphyrinogen oxidase (anaerobic) (EC 1.3.3.4), encoded by BN126_RS12895.
- ATP + Cob(I)yrinate a,c diamide + H+ → Adenosyl cobyrinate diamide + triphosphate(5-) in the cytosol. cob(I)yrinic acid a,c-diamide adenosyltransferase (EC 2.5.1.17), encoded by BN126_RS00395.
- N1-(5-Phospho-alpha-D-ribosyl)-5,6-dimethylbenzimidazole + H2O → phosphate + N1-(alpha-D-ribosyl)-5,6-dimethylbenzimidazole in the cytosol. alpha-ribazole 5-phosphate phosphatase (EC 3.1.3.-), encoded by mtnC [WP_007893626.1].
- Fe2+ + sirohydrochlorin → 3 H+ + Siroheme in the cytosol. sirohydrochlorin ferrochelatase (EC 2.1.1.107, 1.3.1.76, 4.99.1.4), encoded by BN126_RS04045.
- S-Adenosyl-L-methionine + Uroporphyrinogen III ⇌ S-Adenosyl-L-homocysteine + H+ + Precorrin 1 in the cytosol. S adenosyl L methionine uroporphyrinogen III C methyltransferase, encoded by BN126_RS04045.
- S-Adenosyl-L-methionine + Precorrin 1 ⇌ S-Adenosyl-L-homocysteine + dihydrosirohydrochlorin in the cytosol. S adenosyl L methionine precorrin 1 C methyltransferase, encoded by BN126_RS04045.